One subsystem of 1352356.3 (emmamglass/Bacterial_Pathogens_GENRE_Database), a genome-scale metabolic model of Helicobacter pylori SouthAfrica20: 10 reactions and 9 genes.
The model file names no subsystems; reactions are grouped by the subsystem or pathway that their identifiers have in BiGG, VMH, KEGG or MetaCyc, so a group may be only a fragment of its pathway.
Identifiers like hpys:HPSA20_0896 are KEGG genes, often of other species, which seem to stand in for this genome's matching genes.

1. Hydroxymethylpyrimidine Kinase (Phosphorylating), EC 2.7.1.49
   Toxopyrimidine + ATP <=> ADP + H+ + 4-Amino-5-phosphomethyl-2-methylpyrimidine  (cytosol)
   Genes: hpys:HPSA20_0896

2. Hydroxymethylpyrimidine Phosphokinase, EC 2.7.4.7
   4-Amino-5-phosphomethyl-2-methylpyrimidine + ATP <=> 4-Amino-2-methyl-5-diphosphomethylpyrimidine + ADP  (cytosol)
   Genes: hpys:HPSA20_0896

3. Tmp-Ppase, EC 2.5.1.3
   4-Methyl-5--2-phosphoethyl-thiazole + H+ + 4-Amino-2-methyl-5-diphosphomethylpyrimidine <=> PPi + Thiamine phosphate  (cytosol)
   Genes: hpys:HPSA20_0895

4. Rxnqt-4191.D, EC 3.1.3.-, 3.1.3.100, 3.1.3.2
   Thiamine phosphate + H2O => Thiamin + Phosphate + H+  (cytosol)
   Genes: far:ABE41_002295 or psuu:Psuf_007680

5. Thiamine Pyrophosphokinase, EC 2.7.6.2
   ATP + Thiamin <=> AMP + TPP + H+  (cytosol)
   Genes: hpys:HPSA20_1394

6. Thiamin Diphosphate Phosphohydrolase, EC 3.6.1.15
   TPP + H2O <=> Phosphate + H+ + Thiamine phosphate  (cytosol)
   Genes: far:ABE41_002295 or psuu:Psuf_007680

7. ATP:thiamin-phosphate phosphotransferase, EC 2.7.4.16
   ATP + Thiamine phosphate => ADP + TPP  (cytosol)
   Genes: vpr:Vpar_1042

8. Hydroxyethylthiazole Kinase, EC 2.7.1.50
   4-Methyl-5--2-hydroxyethyl-thiazole + ATP <=> ADP + H+ + 4-Methyl-5--2-phosphoethyl-thiazole  (cytosol)
   Genes: hpys:HPSA20_0897

9. 1-Deoxy-D-Xylulose-5-Phosphate Synthase, EC 2.2.1.7
   Pyruvate + H+ + Glyceraldehyde3-phosphate => CO2 + 1-deoxy-D-xylulose5-phosphate  (cytosol)
   Genes: hpys:HPSA20_0384

10. Thiamin Hydrolase, EC 3.5.99.2
   Toxopyrimidine + 4-Methyl-5--2-hydroxyethyl-thiazole => H2O + Thiamin  (cytosol)
   Genes: hpys:HPSA20_1392

Genes: hpys:HPSA20_0896, far:ABE41_002295, psuu:Psuf_007680, vpr:Vpar_1042, hpys:HPSA20_0895, hpys:HPSA20_0897, hpys:HPSA20_1394, hpys:HPSA20_0384, hpys:HPSA20_1392

Subsystem: Thiamine metabolism